One subsystem of AGORA2 Prevotella oulorum F0390, a genome-scale metabolic model of Prevotella oulorum F0390, version 2.01: 3 reactions and 1 gene.
Reactions are grouped by the subsystem they have in other AGORA2 strains.

1. raffinose hydrolyzing enzyme, EC 3.2.1.26
   H2O + Raffinose => D-Fructose + Melibiose  (cytoplasm)
   Genes: HMPREF9431_RS09675

2. a-galactosidase (melibiose), EC 3.2.1.22
   H2O + Melibiose => D-Galactose + D-glucose  (cytoplasm)

3. sucrose hydrolyzing enzyme, EC 3.2.1.26
   H2O + Sucrose => D-Fructose + D-glucose  (cytoplasm)

Subsystem: Plant polysaccharide degradation